One subsystem of Path2Models BMID000000141399, a genome-scale metabolic model of Dechloromonas aromatica (strain RCB): 2 reactions and 5 genes.
The model assigns no subsystems; reactions are grouped by the KEGG pathway of their KEGG reaction, so a group may be only a fragment of its pathway. Arrows are two-way because the pipeline did not curate directions.

1. L-tyrosine:2-oxoglutarate aminotransferase, EC 2.6.1.1, 2.6.1.5, 2.6.1.57, 2.6.1.9
   2-oxoglutarate + L-tyrosine zwitterion ⇌ 3-(4-hydroxyphenyl)pyruvate + L-glutamate  (intracellular)
   Genes: Daro_1233 or Daro_3383 or Daro_2002

2. Prephenate:NAD+ oxidoreductase(decarboxylating), EC 1.3.1.12, 1.3.1.43, 1.3.1.52
   prephenate + NAD(+) ⇌ NADH(2-) + CO(2) + 3-(4-hydroxyphenyl)pyruvate  (intracellular)
   Genes: Daro_1234 or MetaCyc_GI5B_1277_MONOMER

Subsystem: Novobiocin biosynthesis